One subsystem of LPlantarum (Anna-cell/mimeco), a genome-scale metabolic model of an organism or community that the file does not name: 33 reactions and 12 genes.

1. ATP phosphohydrolase (protein-secreting), EC 7.1.2.2, 3.6.3.14
   H2O + ATP -> Phosphate + H+ + ADP  (cytosol)
   Genes: (WP_003641441.1 and WP_003641443.1) or WP_003641002.1 or WP_003641003.1 or WP_003641775.1 or WP_003641894.1 or WP_003641921.1 or WP_003643214.1 or WP_003646029.1

2. ATP:2'-deoxy-5-hydroxymethylcytidine-5'-diphosphate phosphotransferase, EC 2.7.4.6
   ATP + 2'-Deoxy-5-hydroxymethylcytidine-5'-diphosphate <-> ADP + 2'-Deoxy-5-hydroxymethylcytidine-5'-triphosphate  (cytosol)

3. ATP:UDP phosphotransferase, EC 2.7.4.6
   ATP + UDP <-> ADP + UTP  (cytosol)

4. UTP phosphohydrolase, EC 3.6.1.15
   H2O + UTP -> Phosphate + H+ + UDP  (cytosol)
   Genes: WP_003643214.1

5. ATP:GDP phosphotransferase, EC 2.7.4.6
   ATP + GDP <-> ADP + GTP  (cytosol)

6. GTP phosphohydrolase (vesicle-releasing), EC 3.6.1.15
   H2O + GTP -> Phosphate + H+ + GDP  (cytosol)
   Genes: WP_003643214.1

7. Thiamin diphosphate phosphohydrolase, EC 3.6.1.15
   H2O + TPP -> Phosphate + 2 H+ + Thiamine phosphate  (cytosol)
   Genes: WP_003643214.1

8. ATP:dTMP phosphotransferase, EC 2.7.4.12, 2.7.4.13, 2.7.4.9
   H+ + ATP + dTMP <-> ADP + dTDP  (cytosol)
   Genes: WP_003643941.1

9. ATP:dTDP phosphotransferase, EC 2.7.4.6
   ATP + dTDP <-> ADP + TTP  (cytosol)

10. NUCLEOSIDE-TRIPHOSPHATASE-RXN, EC 3.6.1.15
   H2O + TTP -> Phosphate + H+ + dTDP  (cytosol)
   Genes: WP_003643214.1

11. ATP:dUMP phosphotransferase, EC 2.7.4.12, 2.7.4.13, 2.7.4.9
   H+ + ATP + dUMP <-> ADP + dUDP  (cytosol)
   Genes: WP_003643941.1

12. ATP:dUDP phosphotransferase, EC 2.7.4.6
   ATP + dUDP <-> ADP + dUTP  (cytosol)

13. dUTP nucleotidohydrolase, EC 3.6.1.15
   H2O + dUTP -> Phosphate + H+ + dUDP  (cytosol)
   Genes: WP_003643214.1

14. nucleoside-triphosphatase (XTP), EC 3.6.1.15
   H2O + XTP -> Phosphate + H+ + XDP  (cytosol)
   Genes: WP_003643214.1

15. ATP:nucleoside-diphosphate phosphotransferase, EC 2.7.4.6
   ATP + NDP <-> ADP + NTP  (cytosol)

16. NTP phosphohydrolase, EC 3.6.1.15
   H2O + NTP -> Phosphate + H+ + NDP  (cytosol)
   Genes: WP_003643214.1

17. CTP phosphohydrolase, EC 3.6.1.15
   H2O + CTP -> Phosphate + H+ + CDP  (cytosol)
   Genes: WP_003643214.1

18. ATP:CDP phosphotransferase, EC 2.7.4.6
   ATP + CDP <-> ADP + CTP  (cytosol)

19. 2'-Deoxycytidine diphosphate:oxidized-thioredoxin 2'-oxidoreductase, EC 1.17.4.1
   CDP + trdrd -> H2O + dCDP + trdox  (cytosol)
   Genes: WP_003640950.1 and WP_013355235.1

20. ATP:dCDP phosphotransferase, EC 2.7.4.6
   ATP + dCDP <-> ADP + dCTP  (cytosol)

21. nucleoside triphosphate phosphohydrolase, EC 3.6.1.15
   H2O + dCTP -> Phosphate + H+ + dCDP  (cytosol)
   Genes: WP_003643214.1

22. 2'-Deoxyribonucleoside diphosphate:oxidized-thioredoxin 2'-oxidoreductase, EC 1.17.4.1
   H2O + trdox + 2'-Deoxyribonucleoside diphosphate <-> trdrd + Ribonucleoside diphosphate  (cytosol)
   Genes: WP_003640950.1 and WP_013355235.1

23. 2'-Deoxyadenosine 5'-diphosphate:oxidized-thioredoxin 2'-oxidoreductase, EC 1.17.4.1
   ADP + trdrd -> H2O + dADP + trdox  (cytosol)
   Genes: WP_003640950.1 and WP_013355235.1

24. ATP:dADP phosphotransferase, EC 2.7.4.6
   ATP + dADP <-> ADP + dATP  (cytosol)

25. nucleoside triphosphate phosphohydrolase, EC 3.6.1.15
   H2O + dATP -> Phosphate + H+ + dADP  (cytosol)
   Genes: WP_003643214.1

26. 2'-Deoxyguanosine 5'-diphosphate:oxidized-thioredoxin 2'-oxidoreductase, EC 1.17.4.1
   GDP + trdrd -> H2O + dGDP + trdox  (cytosol)
   Genes: WP_003640950.1 and WP_013355235.1

27. ATP:dGDP phosphotransferase, EC 2.7.4.6
   ATP + dGDP <-> ADP + dGTP  (cytosol)

28. nucleoside triphosphate phosphohydrolase, EC 3.6.1.15
   H2O + dGTP -> Phosphate + H+ + dGDP  (cytosol)
   Genes: WP_003643214.1

29. 2'-Deoxyuridine 5'-diphosphate:oxidized-thioredoxin 2'-oxidoreductase, EC 1.17.4.1
   UDP + trdrd -> H2O + dUDP + trdox  (cytosol)
   Genes: WP_003640950.1 and WP_013355235.1

30. ITP phosphohydrolase, EC 3.6.1.15
   H2O + ITP -> Phosphate + H+ + IDP  (cytosol)
   Genes: WP_003643214.1

31. ATP:IDP phosphotransferase, EC 2.7.4.6
   ATP + IDP <-> ADP + ITP  (cytosol)

32. ATP:dIDP phosphotransferase, EC 2.7.4.6
   ATP + dIDP <-> ADP + dITP  (cytosol)

33. nucleoside-triphosphatase (dITP), EC 3.6.1.15
   H2O + dITP -> Phosphate + H+ + dIDP  (cytosol)
   Genes: WP_003643214.1

Subsystem: pyrimidine deoxyribonucleotides de novo biosynthesis III